AGORA2 Acinetobacter baumannii AB 2008 23 01 01 7: Glutamate metabolism
Organism: Acinetobacter baumannii AB 2008 23 01 01 7
10 reactions and 13 genes.

1. glutamate racemase, EC 5.1.1.3
   D-Glutamate <=> L-glutamate  (cytosol)
   Genes: 1221261.3.568.peg or 1221261.3.703.peg
   MetaNetX MNXR31606

2. L-Alanine Transaminase, EC 2.6.1.2
   2-Oxoglutarate + L-alanine <=> L-glutamate + Pyruvate  (cytosol)
   Genes: 1221261.3.233.peg or 1221261.3.2609.peg
   Rhea 19456; KEGG R00258; MetaNetX MNXR95698

3. Glutamine Synthetase, EC 6.3.1.2
   ATP + L-glutamate + Ammonium => ADP + L-glutamine + proton + hydrogenphosphate  (cytosol)
   Genes: 1221261.3.3246_18.peg
   Rhea 16172; KEGG R00253; MetaNetX MNXR100024

4. glutaminase, EC 1.4.1.13, 1.4.7.1, 3.5.1.2, 3.5.1.38, 4.3.3.6, 6.3.4.2, 6.3.5.2, 6.3.5.4, 6.3.5.5
   L-glutamine + Water => L-glutamate + Ammonium  (cytosol)
   Genes: 1221261.3.1743.peg
   Rhea 15892; KEGG R00256; MetaNetX MNXR100030

5. glutamate dehydrogenase (NADP), EC 1.4.1.4
   L-glutamate + Water + Nicotinamide adenine dinucleotide phosphate <=> 2-Oxoglutarate + proton + Nicotinamide adenine dinucleotide phosphate - reduced + Ammonium  (cytosol)
   Genes: 1221261.3.2036_8.peg
   MetaNetX MNXR82980

6. 4-aminobutyrate transaminase, EC 2.6.1.19
   4-Aminobutanoate + 2-Oxoglutarate => L-glutamate + Succinic semialdehyde  (cytosol)
   Genes: B757_RS0104225

7. L-Glutamate:NADP+ oxidoreductase (transaminating), EC 1.4.1.13
   2 L-glutamate + Nicotinamide adenine dinucleotide phosphate <=> 2-Oxoglutarate + L-glutamine + proton + Nicotinamide adenine dinucleotide phosphate - reduced  (cytosol)
   Genes: B757_RS0117305 and B757_RS0117310
   MetaNetX MNXR31609

8. glutamate synthase (NADH2), EC 1.4.1.13
   2-Oxoglutarate + L-glutamine + proton + Nicotinamide adenine dinucleotide - reduced => 2 L-glutamate + Nicotinamide adenine dinucleotide  (cytosol)
   Genes: 1221261.3.3346_1.peg or 1221261.3.3347_2.peg
   MetaNetX MNXR31608

9. 1-pyrroline-5-carboxylate dehydrogenase, EC 1.5.1.12
   1-Pyrroline-5-carboxylate + 2 Water + Nicotinamide adenine dinucleotide => L-glutamate + proton + Nicotinamide adenine dinucleotide - reduced  (cytosol)
   Genes: B757_RS0118690
   MetaNetX MNXR69619

10. 1-pyrroline-5-carboxylate dehydrogenase, EC 1.5.1.12
   L-Glutamate 5-semialdehyde + Water + Nicotinamide adenine dinucleotide => L-glutamate + 2 proton + Nicotinamide adenine dinucleotide - reduced  (cytosol)
   Genes: B757_RS0118690
   MetaNetX MNXR32297

Genes: B757_RS0104225, 1221261.3.233.peg, 1221261.3.2609.peg, 1221261.3.3246_18.peg, 1221261.3.2036_8.peg, 1221261.3.1743.peg, B757_RS0117305, B757_RS0117310, 1221261.3.568.peg, 1221261.3.703.peg, 1221261.3.3346_1.peg, 1221261.3.3347_2.peg, B757_RS0118690